908937.9 (emmamglass/PATHGENN): Toluene degradation
Organism: Prevotella dentalis DSM 3688
4 reactions and 2 genes.
The model file names no subsystems; reactions are grouped by the subsystem or pathway that their identifiers have in BiGG, VMH, KEGG or MetaCyc, so a group may be only a fragment of its pathway.
Identifiers like aber:BSR55_16110 are KEGG genes, often of other species, which seem to stand in for this genome's matching genes.

- Toluol + NADPH + O2 + H+ → o-Cresol + H2O + NADP in the cytosol. Toluene,NADPH:oxogen oxidoreductase (2-hydroxylating) (EC 1.14.13.7), encoded by aber:BSR55_16110.
- NADPH + O2 + H+ + o-Cresol → 3-Methylcatechol + H2O + NADP in the cytosol. o-Cresol,NADPH:oxogen oxidoreductase (2-hydroxylating) (EC 1.14.13.7), encoded by aber:BSR55_16110.
- 2-Chloro-5-methyl-cis-dienelactone + H2O ⇌ 2-Chloro-5-methylmaleylacetate + H+ in the cytosol. Dienelactone Hydrolase (EC 3.1.1.45), encoded by thc:TCCBUS3UF1_17280.
- 3-Chloro-2-methylmaleylacetate + H+ → 3-Chloro-2-methyldienelactone + H2O in the cytosol. Dienelactone Hydrolase (EC 3.1.1.45), encoded by thc:TCCBUS3UF1_17280.

Genes: aber:BSR55_16110, thc:TCCBUS3UF1_17280